De Novo Triacylglycerol Biosynthesis TG(14:1(9Z)/18:3(6Z,9Z,12Z)/22:6(4Z,7Z,10Z,13Z,16Z,19Z)) (SMP0073300, PW074316)

Organism: Bos taurus
Category: Metabolic

Description
A triglyceride (TG, triacylglycerol, TAG, or triacylglyceride) is an ester derived from glycerol and three fatty acids. Triglycerides are the main constituents of body fat in humans and other animals, as well as vegetable fat. They are also present in the blood to enable the bidirectional transference of adipose fat and blood glucose from the liver, and are a major component of human skin oils (Wikipedia). De novo biosynthesis of triglycerides is also known as the phosphatidic acid pathway, and it is mainly associated with the liver and adipose tissue. All membrane-localized enzymes are coloured dark green in the image. First, dihydroxyacetone phosphate (or glycerone phosphate) from glycolysis is used by the cytosolic enzyme glycerol-3-phosphate dehydrogenase [NAD(+)] to synthesize sn-glycerol 3-phosphate. Second, the mitochondrial outer membrane enzyme glycerol-3-phosphate acyltransferase esterifies an acyl-group to the sn-1 position of sn-glycerol 3-phosphate to form 1-acyl-sn-glycerol 3-phosphate (lysophosphatidic acid or LPA). The next three steps are localized to the endoplasmic reticulum membrane. The enzyme 1-acyl-sn-glycerol-3-phosphate acyltransferase converts LPA into phosphatidic acid (1,2-diacyl-sn-glycerol 3-phosphate) by esterifying an acyl-group to the sn-2 position of the glycerol backbone. Next, magnesium-dependent phosphatidate phosphatase catalyzes the conversion of phosphatidic acid into diacylglycerol. Last, the enzyme diacylglycerol O-acyltransferase synthesizes triacylglycerol from diacylglycerol and a fatty acyl-CoA.

Steps
1. NADH + Dihydroxyacetone phosphate + Hydrogen Ion => NAD + Glycerol 3-phosphate; catalyst: Glycerol-3-phosphate dehydrogenase [NAD(+)], cytoplasmic (GPD1)
2. Myristoleoyl-CoA + Glycerol 3-phosphate => Coenzyme A + LPA(14:1(9Z)/0:0); catalyst: Dihydroxyacetone phosphate acyltransferase (GNPAT)
3. Transport: LPA(14:1(9Z)/0:0) [Mitochondrial Outer Membrane] => LPA(14:1(9Z)/0:0) [Endoplasmic Reticulum Membrane]
4. gamma-Linolenoyl-CoA + LPA(14:1(9Z)/0:0) => Coenzyme A + PA(14:1(9Z)/18:3(6Z,9Z,12Z)); catalyst: 1-acyl-sn-glycerol-3-phosphate acyltransferase alpha (AGPAT1)
5. Water + PA(14:1(9Z)/18:3(6Z,9Z,12Z)) => DG(14:1(9Z)/18:3(6Z,9Z,12Z)/0:0) + Phosphate; catalyst: Lipin 1 (LPIN1)
6. Docosahexaenoyl-CoA + DG(14:1(9Z)/18:3(6Z,9Z,12Z)/0:0) => Coenzyme A + TG(14:1(9Z)/18:3(6Z,9Z,12Z)/22:6(4Z,7Z,10Z,13Z,16Z,19Z)); catalyst: Diacylglycerol O-acyltransferase 1 (DGAT1)

Linked pathways
Glycolysis via Dihydroxyacetone phosphate

Proteins
Glycerol-3-phosphate dehydrogenase [NAD(+)], cytoplasmic (GPD1, Q5EA88); Dihydroxyacetone phosphate acyltransferase (GNPAT, A4IF87); Lipin 1 (LPIN1, E1BPE8); Diacylglycerol O-acyltransferase 1 (DGAT1, Q8MK44); 1-acyl-sn-glycerol-3-phosphate acyltransferase alpha (AGPAT1, Q95JH2)

Metabolites
Coenzyme A; DG(14:1(9Z)/18:3(6Z,9Z,12Z)/0:0); Dihydroxyacetone phosphate; Docosahexaenoyl-CoA; Glycerol 3-phosphate; Hydrogen Ion; LPA(14:1(9Z)/0:0); Myristoleoyl-CoA; NAD; NADH; PA(14:1(9Z)/18:3(6Z,9Z,12Z)); Phosphate; TG(14:1(9Z)/18:3(6Z,9Z,12Z)/22:6(4Z,7Z,10Z,13Z,16Z,19Z)); Water; gamma-Linolenoyl-CoA